SRR9275141.asm1 (Gibbons-Lab/2021_microbiome_course_data): Pyruvate metabolism
Organism: an organism or community that the file does not name
11 reactions and 15 genes.
The model file names no subsystems; reactions are grouped by the subsystem or pathway that their identifiers have in BiGG, VMH, KEGG or MetaCyc, so a group may be only a fragment of its pathway.

reaction | equation | compartment | EC | gene rule | PMID
ACKr: Acetate kinase | Acetate + ATP ⇌ Acetyl phosphate + ADP | cytosol | 2.7.2.1, 2.7.2.15 | k141_42_125 or k141_62_14 | -
PTAr: Phosphotransacetylase | Acetyl-CoA + Phosphate ⇌ Acetyl phosphate + Coenzyme A | cytosol | 2.3.1.8 | k141_62_13 | -
ALCD22_L: Alcohol dehydrogenase (L-lactaldehyde) | L-Lactaldehyde + Nicotinamide adenine dinucleotide ⇌ H+ + Methylglyoxal + Nicotinamide adenine dinucleotide - reduced | cytosol | 1.1.1.21, 1.1.1.6, 1.1.1.78 | k141_42_133 | -
PANO | H2O + Methylglyoxal + Nicotinamide adenine dinucleotide → 2 H+ + Nicotinamide adenine dinucleotide - reduced + Pyruvate | cytosol | - | k141_42_145 | -
PFL: Pyruvate formate lyase | Coenzyme A + Pyruvate → Acetyl-CoA + Formate | cytosol | 2.3.1.54 | k141_36_112 or (k141_36_111 and k141_36_112) | -
ACALD: Acetaldehyde dehydrogenase (acetylating) | Acetaldehyde + Coenzyme A + Nicotinamide adenine dinucleotide ⇌ Acetyl-CoA + H+ + Nicotinamide adenine dinucleotide - reduced | cytosol | 1.2.1.10 | k141_31_51 or k141_32_20 | -
ALR3: Aldose reductase (acetol) | Acetol cytosol + H+ + Nicotinamide adenine dinucleotide phosphate - reduced → (S)-Propane-1,2-diol + Nicotinamide adenine dinucleotide phosphate | cytosol | - | k141_31_51 or k141_7_1 | -
LacR: Lactate racemase | L-Lactate ⇌ D-Lactate | cytosol | 5.1.2.1 | k141_7_17 | -
NAabcO: Sodium transport out via ABC system | ATP [cytosol] + H2O [cytosol] + Sodium [cytosol] → ADP [cytosol] + H+ [cytosol] + Sodium [extracellular space] + Phosphate [cytosol] | several | 3.6.3.15, 3.6.3.7 | k141_36_55 | -
ALCD2ir: Alcohol dehydrogenase  reverse rxn  acetaldehyde   ethanol | Acetaldehyde + H+ + Nicotinamide adenine dinucleotide - reduced ⇌ Ethanol + Nicotinamide adenine dinucleotide | cytosol | 1.1.1.1, 1.1.1.71 | k141_14_98 or k141_42_110 | -
ALCD2x: Alcohol dehydrogenase (ethanol) | Ethanol + Nicotinamide adenine dinucleotide ⇌ Acetaldehyde + H+ + Nicotinamide adenine dinucleotide - reduced | cytosol | 1.1.1.1, 1.1.1.71 | k141_14_67 or k141_14_98 or k141_31_51 or k141_32_20 or k141_42_110 | -